Lactobacillus florum DSM 22689 = JCM 16035 (Tjmoutinho/Lactobacillus): Fatty Acid Degradation
Organism: Fructilactobacillus florum DSM 22689 = JCM 16035
3 reactions and 8 genes.
The model file names no subsystems; reactions are grouped by the subsystem or pathway that their identifiers have in BiGG, VMH, KEGG or MetaCyc, so a group may be only a fragment of its pathway.

reaction | equation | compartment | EC | gene rule | PMID
rxn01451_c: (S)-3-Hydroxybutanoyl-CoA:NAD+ oxidoreductase | NAD + (S)-3-Hydroxybutyryl-CoA <-> NADH + H+ + Acetoacetyl-CoA | cytosol | 1.1.1.211, 1.1.1.35 | 1423745_._3_._peg_._1423 or 1423745_._3_._peg_._1423 | -
rxn00178_c: Acetyl-CoA:acetyl-CoA C-acetyltransferase | 2 Acetyl-CoA <-> CoA + Acetoacetyl-CoA | cytosol | 2.3.1.9 | (1423745_._3_._peg_._2024 or 1423745_._3_._peg_._2025) or (1423745_._3_._peg_._2024 or 1423745_._3_._peg_._2025) | -
rxn05871_c: primary_alcohol:NAD+ oxidoreductase | NAD + 1-Alcohol <-> NADH + H+ + RCHO | cytosol | 1.1.1.1, 1.1.1.71 | 1423745_._3_._peg_._257 or 1423745_._3_._peg_._765 or 1423745_._3_._peg_._766 or 1423745_._3_._peg_._767 or 1423745_._3_._peg_._768 | -